Terpenoid backbone biosynthesis in Campylobacter coli 2698
Subsystem of AGORA2 Campylobacter coli 2698, a genome-scale metabolic model of Campylobacter coli 2698, version 2.01. It holds 12 reactions and 8 genes.

reaction | equation | compartment | EC | gene rule | PMID
DXPS: 1-deoxy-D-xylulose 5-phosphate synthase | Glyceraldehyde 3-phosphate + proton + Pyruvate → Carbon dioxide + 1-deoxy-D-xylulose 5-phosphate | cytosol | 4.1.3.37 | 887321.3.146.peg | -
DXPRIr: 1-deoxy-D-xylulose reductoisomerase, reversible | 1-deoxy-D-xylulose 5-phosphate + proton + Nicotinamide adenine dinucleotide phosphate - reduced ⇌ 2-C-methyl-D-erythritol 4-phosphate + Nicotinamide adenine dinucleotide phosphate | cytosol | 1.1.1.267 | CCO117_RS03440 or WP_002799194.1 | -
MEPCT: 2-C-methyl-D-erythritol 4-phosphate cytidylyltransferase | 2-C-methyl-D-erythritol 4-phosphate + CTP + proton → 4-(cytidine 5-diphospho)-2-C-methyl-D-erythritol + Diphosphate | cytosol | 2.7.7.60 | CCO117_RS02915 | -
CDPMEK: 4-(cytidine 5-diphospho)-2-C-methyl-D-erythritol kinase | 4-(cytidine 5-diphospho)-2-C-methyl-D-erythritol + ATP → 2-phospho-4-(cytidine 5-diphospho)-2-C-methyl-D-erythritol + ADP + proton | cytosol | 2.7.1.148 | CCO117_RS03860 | -
MECDPS: 2-C-methyl-D-erythritol 2,4-cyclodiphosphate synthase | 2-phospho-4-(cytidine 5-diphospho)-2-C-methyl-D-erythritol → 2-C-methyl-D-erythritol 2,4-cyclodiphosphate + CMP | cytosol | 4.6.1.12 | CCO117_RS02915 | -
MECDPDH2: 2C-methyl-D-erythritol 2,4 cyclodiphosphate dehydratase | 2-C-methyl-D-erythritol 2,4-cyclodiphosphate + Nicotinamide adenine dinucleotide - reduced → 1-hydroxy-2-methyl-2-(E)-butenyl 4-diphosphate + Water + Nicotinamide adenine dinucleotide | cytosol | 1.17.7.1 | CCO117_RS01610 | -
DMPPS: 1-hydroxy-2-methyl-2-(E)-butenyl 4-diphosphate reductase (dmpp) | 1-hydroxy-2-methyl-2-(E)-butenyl 4-diphosphate + proton + Nicotinamide adenine dinucleotide - reduced → Dimethylallyl diphosphate + Water + Nicotinamide adenine dinucleotide | cytosol | 1.17.1.2 | - | -
LCNGDMAT: dimethylallyl-diphosphate:leachianone-G 2-dimethylallyltransferase | Dimethylallyl diphosphate + Leachianone G ⇌ Diphosphate + Sophoraflavanone G | cytosol | - | CCO117_RS04395 | -
IPFPHS: Hexaprenyl-pyrophosphate-synthase | Farnesyl diphosphate + 3 Isopentenyl diphosphate → all-trans-Hexaprenyl diphosphate + 3 Diphosphate | cytosol | 2.5.1.83 | - | -
HEXTT: trans-hexaprenyltranstransferase | all-trans-Hexaprenyl diphosphate + Isopentenyl diphosphate → all-trans-Heptaprenyl diphosphate + Diphosphate | cytosol | 2.5.1.30 | - | -
HETT: all-trans-Heptaprenyltransferase | all-trans-Heptaprenyl diphosphate + Isopentenyl diphosphate → all-trans-Octaprenyl diphosphate + Diphosphate | cytosol | 2.5.1.90 | - | -
PCYSOR: S-prenyl-L-cysteine:oxygen oxidoreductase | Water + O2 + Prenyl-L-cysteine → L-cysteine + Hydrogen peroxide + Prenal | cytosol | - | msrA | -